# De Novo Triacylglycerol Biosynthesis TG(18:2(9Z,12Z)/20:3(8Z,11Z,14Z)/22:6(4Z,7Z,10Z,13Z,16Z,19Z)) (SMP0090801, PW091821)

Organism: Rattus norvegicus
Category: Metabolic

## Summary
A triglyceride (TG, triacylglycerol, TAG, or triacylglyceride) is an ester derived from glycerol and three fatty acids. Triglycerides are the main constituents of body fat in humans and other animals, as well as vegetable fat. They are also present in the blood to enable the bidirectional transference of adipose fat and blood glucose from the liver, and are a major component of human skin oils (Wikipedia). De novo biosynthesis of triglycerides is also known as the phosphatidic acid pathway, and it is mainly associated with the liver and adipose tissue. All membrane-localized enzymes are coloured dark green in the image. First, dihydroxyacetone phosphate (or glycerone phosphate) from glycolysis is used by the cytosolic enzyme glycerol-3-phosphate dehydrogenase [NAD(+)] to synthesize sn-glycerol 3-phosphate. Second, the mitochondrial outer membrane enzyme glycerol-3-phosphate acyltransferase esterifies an acyl-group to the sn-1 position of sn-glycerol 3-phosphate to form 1-acyl-sn-glycerol 3-phosphate (lysophosphatidic acid or LPA). The next three steps are localized to the endoplasmic reticulum membrane. The enzyme 1-acyl-sn-glycerol-3-phosphate acyltransferase converts LPA into phosphatidic acid (1,2-diacyl-sn-glycerol 3-phosphate) by esterifying an acyl-group to the sn-2 position of the glycerol backbone. Next, magnesium-dependent phosphatidate phosphatase catalyzes the conversion of phosphatidic acid into diacylglycerol. Last, the enzyme diacylglycerol O-acyltransferase synthesizes triacylglycerol from diacylglycerol and a fatty acyl-CoA.

## Reactions and transport
1. NADH + Dihydroxyacetone phosphate + Hydrogen Ion => NAD + Glycerol 3-phosphate; catalysed by Glycerol-3-phosphate dehydrogenase [NAD(+)], cytoplasmic (Gpd1l)
2. Linoleoyl-CoA + Glycerol 3-phosphate => Coenzyme A + LPA(18:2(9Z,12Z)/0:0); catalysed by Glycerol-3-phosphate acyltransferase 2, mitochondrial (Gpat2)
3. Transport: LPA(18:2(9Z,12Z)/0:0) [Mitochondrial Outer Membrane] => LPA(18:2(9Z,12Z)/0:0) [Endoplasmic Reticulum Membrane]
4. LPA(18:2(9Z,12Z)/0:0) + Dihomo-gamma-Linolenoyl-CoA => Coenzyme A + PA(18:2(9Z,12Z)/20:3(8Z,11Z,14Z)); catalysed by 1-acylglycerol-3-phosphate O-acyltransferase 1
5. Water + PA(18:2(9Z,12Z)/20:3(8Z,11Z,14Z)) => DG(18:2(9Z,12Z)/20:3(8Z,11Z,14Z)/0:0) + Phosphate; catalysed by Lipin 2
6. Docosahexaenoyl-CoA + DG(18:2(9Z,12Z)/20:3(8Z,11Z,14Z)/0:0) => Coenzyme A + TG(18:2(9Z,12Z)/20:3(8Z,11Z,14Z)/22:6(4Z,7Z,10Z,13Z,16Z,19Z)); catalysed by Diacylglycerol O-acyltransferase (Dgat1)

## Linked pathways
Glycolysis via Dihydroxyacetone phosphate

## Proteins
Glycerol-3-phosphate dehydrogenase [NAD(+)] (Gpd1l, D3ZAP9); Glycerol-3-phosphate acyltransferase 2, mitochondrial (Gpat2, D3ZI76); 1-acylglycerol-3-phosphate O-acyltransferase 1; Lipin 2; Diacylglycerol O-acyltransferase 1 (Dgat1, Q9ERM3)

## Metabolites
Coenzyme A; DG(18:2(9Z,12Z)/20:3(8Z,11Z,14Z)/0:0); Dihomo-gamma-Linolenoyl-CoA; Dihydroxyacetone phosphate; Docosahexaenoyl-CoA; Glycerol 3-phosphate; Hydrogen Ion; LPA(18:2(9Z,12Z)/0:0); Linoleoyl-CoA; NAD; NADH; PA(18:2(9Z,12Z)/20:3(8Z,11Z,14Z)); Phosphate; TG(18:2(9Z,12Z)/20:3(8Z,11Z,14Z)/22:6(4Z,7Z,10Z,13Z,16Z,19Z)); Water